Cardiolipin Biosynthesis CL(16:0/20:5(5Z,8Z,11Z,14Z,17Z)/22:6(4Z,7Z,10Z,13Z,16Z,19Z)/22:5(4Z,7Z,10Z,13Z,16Z)) (SMP0207740)

Organism: Homo sapiens
Category: Metabolite Pathway / Metabolic

Reactions among these elements
1. Dihydroxyacetone phosphate + NADH => Glycerol 3-phosphate + NAD; enzyme: Glycerol-3-phosphate dehydrogenase [NAD(+)], cytoplasmic (GPD1)
2. CDP-DG(16:0/20:5(5Z,8Z,11Z,14Z,17Z)) + Glycerol 3-phosphate => PGP(16:0/20:5(5Z,8Z,11Z,14Z,17Z)) + Cytidine monophosphate; enzyme: CDP-diacylglycerol--glycerol-3-phosphate 3-phosphatidyltransferase, mitochondrial
3. LysoPA(16:0/0:0) + Eicosapentaenoyl-CoA => Coenzyme A + PA(16:0/20:5(5Z,8Z,11Z,14Z,17Z)); enzyme: 1-Acyl-sn-glycerol-3-phosphate acyltransferase epsilon

Proteins
Glycerol-3-phosphate dehydrogenase [NAD(+)], cytoplasmic (GPD1, P21695); 1-Acyl-sn-glycerol-3-phosphate acyltransferase epsilon (AGPAT5, Q9NUQ2); Phosphatidate cytidylyltransferase 2 (CDS2, O95674); CDP-diacylglycerol--glycerol-3-phosphate 3-phosphatidyltransferase, mitochondrial (PGS1, Q32NB8); Phosphatidylglycerophosphatase and protein-tyrosine phosphatase 1 (PTPMT1, Q8WUK0); Cardiolipin synthase (CRLS1, Q9UJA2); Glycerol-3-phosphate acyltransferase

Genes in the diagram
GPAM

Metabolites
CDP-DG(16:0/20:5(5Z,8Z,11Z,14Z,17Z)); CDP-DG(22:6(4Z,7Z,10Z,13Z,16Z,19Z)/22:5(4Z,7Z,10Z,13Z,16Z)); Coenzyme A; Cytidine monophosphate; Cytidine triphosphate; Dihydroxyacetone phosphate; Eicosapentaenoyl-CoA; Glycerol 3-phosphate; Hydrogen Ion; LysoPA(16:0/0:0); NAD; NADH; PA(16:0/20:5(5Z,8Z,11Z,14Z,17Z)); PG(16:0/16:0); PGP(16:0/20:5(5Z,8Z,11Z,14Z,17Z)); Phosphate; Pyrophosphate; Water

Description
Cardiolipin (CL) is an important component of the inner mitochondrial membrane where it constitutes about 20% of the total lipid composition. It is essential for the optimal function of numerous enzymes that are involved in mitochondrial energy metabolism (Wikipedia). Cardiolipin biosynthesis occurs mainly in the mitochondria, but there also exists an alternative synthesis route for CDP-diacylglycerol that takes place in the endoplasmic reticulum. This second route may supplement this pathway. All membrane-localized enzymes are coloured dark green in the image. First, dihydroxyacetone phosphate (or glycerone phosphate) from glycolysis is used by the cytosolic enzyme glycerol-3-phosphate dehydrogenase [NAD(+)] to synthesize sn-glycerol 3-phosphate. Second, the mitochondrial outer membrane enzyme glycerol-3-phosphate acyltransferase esterifies an acyl-group to the sn-1 position of sn-glycerol 3-phosphate to form 1-acyl-sn-glycerol 3-phosphate (lysophosphatidic acid or LPA). Third, the enzyme 1-acyl-sn-glycerol-3-phosphate acyltransferase converts LPA into phosphatidic acid (PA or 1,2-diacyl-sn-glycerol 3-phosphate) by esterifying an acyl-group to the sn-2 position of the glycerol backbone. PA is then transferred to the inner mitochondrial membrane to continue cardiolipin synthesis. Fourth, magnesium-dependent phosphatidate cytidylyltransferase catalyzes the conversion of PA into CDP-diacylglycerol. Fifth, CDP-diacylglycerol--glycerol-3-phosphate 3-phosphatidyltransferase synthesizes phosphatidylglycerophosphate (PGP). Sixth, phosphatidylglycerophosphatase and protein-tyrosine phosphatase dephosphorylates PGP to form phosphatidylglycerol (PG). Last, cardiolipin synthase catalyzes the synthesis of cardiolipin by transferring a phosphatidyl group from a second CDP-diacylglycerol to PG. It requires a divalent metal cation cofactor.

References
PMID 16678169, PMID 21173190, PMID 22409430, PMID 18238778, PMID 24549054, PMID 7772607, PMID 14702039, PMID 17974005